Reactions with no subsystem in Comamonas aquatica CJG
Subsystem of AGORA2 Comamonas aquatica CJG, a genome-scale metabolic model of Comamonas aquatica CJG, version 2.01. It holds 17 reactions and 12 genes.

1. ATP synthase (four protons for one ATP), periplasmatic
   ADP [cytosol] + 4 H+ [periplasm] + phosphate [cytosol] => ATP [cytosol] + H2O [cytosol] + 3 H+ [cytosol]

2. cytochrome-c oxidase (2 protons), EC 1.9.3.1
   2 Ferrocytochrome C + 2 H+ + 0.5 O2 => 2 Ferricytochrome c + H2O  (cytosol)
   Genes: (MA05_RS05925 or MA05_RS10340) or MA05_RS08010 or MA05_RS05930 or MA05_RS17590 or MA05_RS08005 or MA05_RS08000 or MA05_RS05945

3. cytochrome-c oxidase (H+/e- = 2), periplasmatic
   2 Ferrocytochrome C [cytosol] + 6 H+ [cytosol] + 0.5 O2 [cytosol] => 2 Ferricytochrome c [cytosol] + H2O [cytosol] + 4 H+ [periplasm]

4. cytochrome oxidase bd (ubiquinol-8: 2 protons), periplasmatic
   2 H+ [cytosol] + 0.5 O2 [cytosol] + Ubiquinol-8 [cytosol] => H2O [cytosol] + 2 H+ [periplasm] + Ubiquinone-8 [cytosol]

5. formate dehydrogenase (quinone-8: 2 protons), periplasmatic
   Formate [cytosol] + 3 H+ [cytosol] + Ubiquinone-8 [cytosol] => CO2 [cytosol] + 2 H+ [periplasm] + Ubiquinol-8 [cytosol]

6. ferredoxin oxidoreductase, EC 1.18.1.2
   Reduced ferredoxin + NADP+ <=> Oxidized ferredoxin + H+ + NADPH  (cytosol)
   Genes: MA05_RS01185

7. hydrogenase (ubiquinone-8: 2 protons), periplasmatic
   Hydrogen [cytosol] + 2 H+ [cytosol] + Ubiquinone-8 [cytosol] => 2 H+ [periplasm] + Ubiquinol-8 [cytosol]

8. NADH dehydrogenase (ubiquinone-8 ), EC 1.6.5.3
   H+ + NADH + Ubiquinone-8 => NAD+ + Ubiquinol-8  (cytosol)
   Genes: MA05_RS12695

9. NADH dehydrogenase (ubiquinone-8 & 3.5 protons), periplasmatic
   4.5 H+ [cytosol] + NADH [cytosol] + Ubiquinone-8 [cytosol] => 3.5 H+ [periplasm] + NAD+ [cytosol] + Ubiquinol-8 [cytosol]

10. NADH dehydrogenase (demethylmenaquinone-8 & 0 protons), EC 1.6.5.3
   2-Demethylmenaquinone 8 + H+ + NADH => 2-Demethylmenaquinol 8 + NAD+  (cytosol)
   Genes: MA05_RS12695

11. Nitrate reductase (Ubiquinol-8), periplasmatic
   2 H+ [cytosol] + Nitrate [cytosol] + Ubiquinol-8 [cytosol] => H2O [cytosol] + 2 H+ [periplasm] + Nitrite [cytosol] + Ubiquinone-8 [cytosol]

12. nitrite Reductase (NADH), EC 1.7.1.15
   5 H+ + 3 NADH + Nitrite => 2 H2O + 3 NAD+ + Ammonium  (cytosol)
   Genes: MA05_RS06245 and unknown gene and MA05_RS06250

13. Nitrite reductase (NADP), EC 1.7.1.4
   5 H+ + 3 NADPH + Nitrite => 2 H2O + 3 NADP+ + Ammonium  (cytosol)
   Genes: MA05_RS06250 or MA05_RS06245

14. cytochrome oxidase bd (menaquinol-8: 2 protons), periplasmatic
   2 H+ [cytosol] + Menaquinol 8 [cytosol] + 0.5 O2 [cytosol] => H2O [cytosol] + 2 H+ [periplasm] + Menaquinone 8 [cytosol]

15. NADH dehydrogenase (menaquinone-8 & 0 protons), EC 1.6.5.3
   H+ + Menaquinone 8 + NADH => Menaquinol 8 + NAD+  (cytosol)
   Genes: MA05_RS12695

16. Nitrate reductase (Menaquinol-8), periplasmatic
   2 H+ [cytosol] + Menaquinol 8 [cytosol] + Nitrate [cytosol] => H2O [cytosol] + 2 H+ [periplasm] + Menaquinone 8 [cytosol] + Nitrite [cytosol]

17. bio1
   0.0079397 10-Formyltetrahydrofolate + 0.0079397 2-Demethylmenaquinone 8 + 0.0079397 5-Methyltetrahydrofolate + 0.0079397 acyl carrier protein + 0.0018061 Peptidoglycan polymer (n subunits) + 0.0079397 Adenosylcobalamin + 0.26756 L-alanine + 0.0079397 S-Adenosyl-L-methionine + 0.1934 L-arginine + 0.14833 L-asparagine + 0.14833 L-aspartate + 41.2914 ATP + 0.0079397 calcium(2+) + 0.0079397 Chloride + 0.0085871 cardiolipin (tetraoctadecanoyl, n-C18:0) + 0.0085871 cardiolipin (14-methyl-hexadecanoyl, anteiso-C17) + 0.0085871 cardiolipin (15-methyl-hexadecanoyl, iso-C17) + 0.0079397 CoA + 0.0079397 Co2+ + 0.025039 core oligosaccharide lipid A + 0.026124 CTP + 0.0079397 Cu2+ + 0.056954 L-cysteine + 0.0094311 dATP + 0.017438 dCTP + 0.017438 dGTP + DNA replication + 0.02504 dTDP-L-rhamnose + 0.0094311 dTTP + 0.0079397 FAD + 0.0079397 Fe2+ + 0.0079397 Fe3+ + 0.261 L-glutamine + 0.261 L-glutamate + 0.40933 Glycine + 0.0079397 Reduced glutathione + 0.042403 GTP + 41.257 H+ + 0.081948 L-histidine + 0.27043 L-isoleucine + 0.0079397 potassium + 0.02504 KDO(2)-lipid IV(A) with laurate + 0.34746 L-leucine + 0.3237 L-lysine + 0.1135 L-methionine + 0.0079397 magnesium + 0.0079397 Mn2+ + 0.0079397 Menaquinone 8 + 0.0079397 NAD+ + 0.0079397 NADP+ + 0.0085871 phosphatidylethanolamine (dioctadecanoyl, n-C18:0) + 0.0085871 Phosphatidylethanolamine (14-methyl-hexadecanoyl, anteiso-C17) + 0.0085871 Phosphatidylethanolamine (15-methyl-hexadecanoyl, iso-C17) + 0.0085871 Phosphatidylglycerol (dioctadecanoyl, n-C18:0) + 0.0085871 Phosphatidylglycerol (14-methyl-hexadecanoyl, anteiso-C17) + 0.0085871 Phosphatidylglycerol (15-methyl-hexadecanoyl, iso-C17) + 0.17619 L-phenylalanine + 0.0079397 Protoheme + 0.16103 L-proline + Protein biosynthesis + 0.0079397 Putrescine + 0.0079397 Pyridoxal 5-phosphate + 0.0079397 Ubiquinone-8 + 0.0079397 Riboflavin + RNA transcription + 0.21675 L-serine + 0.0079397 Siroheme + 0.0079397 sulfate + 0.0079397 Spermidine + 0.0079397 5,6,7,8-Tetrahydrofolate + 0.0079397 Thiamine diphosphate + 0.18684 L-threonine + 0.054496 L-tryptophan + 0.11104 L-tyrosine + 0.0018061 Undecaprenyl diphosphate + 0.028225 UTP + 0.30772 L-valine + 0.0079397 Zinc => 0.0072242 Peptidoglycan polymer (n-1 subunits) + 41.257 ADP + 0.0079397 apoprotein + Produced biomass + 0.0079397 Cobinamide + 0.0079397 5,6-Dimethylbenzimidazole + 45.354 H2O + 41.2491 phosphate + 0.18488 Diphosphate  (cytosol)

Genes: MA05_RS05925, MA05_RS10340, MA05_RS08010, MA05_RS05930, MA05_RS17590, MA05_RS08005, MA05_RS08000, MA05_RS05945, MA05_RS01185, MA05_RS12695, MA05_RS06245, MA05_RS06250